Biosynthesis of cofactors - Streptococcus pneumoniae JJA (serotype 14)
KEGG pathway sjj01240
Organism: Streptococcus pneumoniae JJA (serotype 14) (Prokaryotes > Bacteria > Bacilli > Streptococcus)
Genes are placed on KEGG's reference pathway by orthology. The organism may not use every step.
Class: Pathway map

Riboflavin biosynthesis, plants and bacteria, GTP => riboflavin/FMN/FAD (module M00125, complete in this genome):
1. GTP => 2,5-Diamino-6-(5-phospho-D-ribosylamino)pyrimidin-4(3H)-one. GTP + 4 H2O <=> Formate + 2,5-Diamino-6-(5-phospho-D-ribosylamino)pyrimidin-4(3H)-one + 2 Orthophosphate (R00425, EC 3.5.4.25). Catalysed by 3,4-dihydroxy 2-butanone 4-phosphate synthase / GTP cyclohydrolase II: SPJ_0193.
2. 2,5-Diamino-6-(5-phospho-D-ribosylamino)pyrimidin-4(3H)-one => 5-Amino-6-(5'-phosphoribosylamino)uracil. 2,5-Diamino-6-(5-phospho-D-ribosylamino)pyrimidin-4(3H)-one + H2O <=> 5-Amino-6-(5'-phosphoribosylamino)uracil + Ammonia (R03459, EC 3.5.4.26). Catalysed by diaminohydroxyphosphoribosylaminopyrimidine deaminase / 5-amino-6-(5-phosphoribosylamino)uracil reductase: ribD (SPJ_0195).
3. 5-Amino-6-(5'-phosphoribosylamino)uracil => 5-Amino-6-(5'-phospho-D-ribitylamino)uracil. 5-Amino-6-(5'-phospho-D-ribitylamino)uracil + NADP+ <=> 5-Amino-6-(5'-phosphoribosylamino)uracil + NADPH + H+ (R03458, EC 1.1.1.193). Catalysed by diaminohydroxyphosphoribosylaminopyrimidine deaminase / 5-amino-6-(5-phosphoribosylamino)uracil reductase: ribD.
4. 5-Amino-6-(5'-phospho-D-ribitylamino)uracil => 5-Amino-6-(1-D-ribitylamino)uracil. 5-Amino-6-(5'-phospho-D-ribitylamino)uracil + H2O <=> 5-Amino-6-(1-D-ribitylamino)uracil + Orthophosphate (R07280, EC 3.1.3.104). Catalysed by 5-amino-6-(5-phospho-D-ribitylamino)uracil phosphatase: SPJ_0295.
5. New starting compound: D-Ribulose 5-phosphate => L-3,4-Dihydroxybutan-2-one 4-phosphate. D-Ribulose 5-phosphate <=> L-3,4-Dihydroxybutan-2-one 4-phosphate + Formate (R07281, EC 4.1.99.12). Catalysed by 3,4-dihydroxy 2-butanone 4-phosphate synthase / GTP cyclohydrolase II: SPJ_0193.
6. 5-Amino-6-(1-D-ribitylamino)uracil + L-3,4-Dihydroxybutan-2-one 4-phosphate => 6,7-Dimethyl-8-(D-ribityl)lumazine. 5-Amino-6-(1-D-ribitylamino)uracil + L-3,4-Dihydroxybutan-2-one 4-phosphate <=> 6,7-Dimethyl-8-(D-ribityl)lumazine + 2 H2O + Orthophosphate (R04457, EC 2.5.1.78). Catalysed by 6,7-dimethyl-8-ribityllumazine synthase: ribH (SPJ_0192).
7. 6,7-Dimethyl-8-(D-ribityl)lumazine => Riboflavin. 2 6,7-Dimethyl-8-(D-ribityl)lumazine <=> Riboflavin + 5-Amino-6-(1-D-ribitylamino)uracil (R00066, EC 2.5.1.9). Catalysed by riboflavin synthase: ribE (SPJ_0194).
8. Riboflavin => FMN. ATP + Riboflavin <=> ADP + FMN (R00549, EC 2.7.1.26). Catalysed by riboflavin kinase / FMN adenylyltransferase: ribF (SPJ_1048).
9. FMN => FAD. ATP + FMN <=> Diphosphate + FAD (R00161, EC 2.7.7.2). Catalysed by riboflavin kinase / FMN adenylyltransferase: ribF.

Pyrimidine ribonucleotide biosynthesis, UMP => UDP/UTP,CDP/CTP (module M00052, complete in this genome):
1. UMP <=> UDP. ATP + UMP <=> ADP + UDP (R00158, EC 2.7.4.22). Catalysed by uridylate kinase: pyrH (SPJ_0883).
2. UDP <=> UTP. ATP + UDP <=> ADP + UTP (R00156, EC 2.7.4.6). Catalysed by nucleoside-diphosphate kinase: SPJ_1952.
3. UTP => CTP. ATP + UTP + Ammonia <=> ADP + Orthophosphate + CTP (R00571, EC 6.3.4.2). Catalysed by CTP synthase: pyrG (SPJ_0464). Alternatively: ATP + UTP + L-Glutamine + H2O <=> ADP + Orthophosphate + CTP + L-Glutamate (R00573, EC 6.3.4.2). Catalysed by CTP synthase: pyrG.
4. CTP <=> CDP. ATP + CDP <=> ADP + CTP (R00570, EC 2.7.4.6). Catalysed by nucleoside-diphosphate kinase: SPJ_1952.

Coenzyme A biosynthesis, pantothenate => CoA (module M00120, complete in this genome):
1. Pantothenate => D-4'-Phosphopantothenate. ATP + Pantothenate <=> ADP + D-4'-Phosphopantothenate (R03018, EC 2.7.1.33). Catalysed by type I pantothenate kinase: coaA (SPJ_0776).
2. D-4'-Phosphopantothenate => (R)-4'-Phosphopantothenoyl-L-cysteine. CTP + D-4'-Phosphopantothenate + L-Cysteine <=> CMP + Diphosphate + (R)-4'-Phosphopantothenoyl-L-cysteine (R04231, EC 6.3.2.5). Catalysed by phosphopantothenate---cysteine ligase (CTP): coaB (SPJ_1144).
3. (R)-4'-Phosphopantothenoyl-L-cysteine => Pantetheine 4'-phosphate. (R)-4'-Phosphopantothenoyl-L-cysteine <=> Pantetheine 4'-phosphate + CO2 (R03269, EC 4.1.1.36). Catalysed by phosphopantothenoylcysteine decarboxylase: coaC (SPJ_1145).
4. Pantetheine 4'-phosphate => Dephospho-CoA. ATP + Pantetheine 4'-phosphate <=> Diphosphate + Dephospho-CoA (R03035, EC 2.7.7.3). Catalysed by pantetheine-phosphate adenylyltransferase: coaD (SPJ_1962).
5. Dephospho-CoA => CoA. ATP + Dephospho-CoA <=> ADP + CoA (R00130, EC 2.7.1.24). Catalysed by dephospho-CoA kinase: coaE (SPJ_0912).

Adenine ribonucleotide biosynthesis, IMP => ADP,ATP (module M00049, complete in this genome):
1. IMP => N6-(1,2-Dicarboxyethyl)-AMP. GTP + IMP + L-Aspartate <=> GDP + Orthophosphate + N6-(1,2-Dicarboxyethyl)-AMP (R01135, EC 6.3.4.4). Catalysed by adenylosuccinate synthase: purA (SPJ_0028).
2. N6-(1,2-Dicarboxyethyl)-AMP => AMP. N6-(1,2-Dicarboxyethyl)-AMP <=> Fumarate + AMP (R01083, EC 4.3.2.2). Catalysed by adenylosuccinate lyase: purB (SPJ_0087).
3. AMP => ADP. ATP + AMP <=> 2 ADP (R00127, EC 2.7.4.3). Catalysed by adenylate kinase: SPJ_0240.
4. ADP => ATP. ATP + NDP <=> ADP + Nucleoside triphosphate (R00331, EC 2.7.4.6). Catalysed by nucleoside-diphosphate kinase: SPJ_1952.

C1-unit interconversion, prokaryotes (module M00140, complete in this genome):
1. Tetrahydrofolate => 5,10-Methylenetetrahydrofolate. 5,10-Methylenetetrahydrofolate + Glycine + H2O <=> Tetrahydrofolate + L-Serine (R00945, EC 2.1.2.1). Catalysed by glycine hydroxymethyltransferase: glyA (SPJ_0963).
2. 5,10-Methylenetetrahydrofolate <=> 5,10-Methenyltetrahydrofolate. 5,10-Methylenetetrahydrofolate + NADP+ <=> 5,10-Methenyltetrahydrofolate + NADPH (R01220, EC 1.5.1.5). Catalysed by methylenetetrahydrofolate dehydrogenase (NADP+) / methenyltetrahydrofolate cyclohydrolase: SPJ_0763.
3. 5,10-Methenyltetrahydrofolate <=> 10-Formyltetrahydrofolate. 5,10-Methenyltetrahydrofolate + H2O <=> 10-Formyltetrahydrofolate + H+ (R01655, EC 3.5.4.9). Catalysed by methylenetetrahydrofolate dehydrogenase (NADP+) / methenyltetrahydrofolate cyclohydrolase: SPJ_0763.
4. 10-Formyltetrahydrofolate => Tetrahydrofolate. Tetrahydrofolate + Formate + ATP <=> ADP + Orthophosphate + 10-Formyltetrahydrofolate (R00943, EC 6.3.4.3). Catalysed by formate--tetrahydrofolate ligase: fhs (SPJ_1143).

De novo pyrimidine biosynthesis, glutamine (+ PRPP) => UMP (module M00051, partly present):
1. L-Glutamine => Carbamoyl phosphate. 2 ATP + L-Glutamine + HCO3- + H2O <=> 2 ADP + Orthophosphate + L-Glutamate + Carbamoyl phosphate (R00575, EC 6.3.5.5). Catalysed by carbamoyl-phosphate synthase large subunit: carB (SPJ_1189); carbamoyl-phosphate synthase small subunit: carA (SPJ_1190).
2. Carbamoyl phosphate => N-Carbamoyl-L-aspartate. Carbamoyl phosphate + L-Aspartate <=> Orthophosphate + N-Carbamoyl-L-aspartate (R01397, EC 2.1.3.2). Catalysed by aspartate carbamoyltransferase catalytic subunit: pyrB (SPJ_1191).
3. N-Carbamoyl-L-aspartate => (S)-Dihydroorotate. (S)-Dihydroorotate + H2O <=> N-Carbamoyl-L-aspartate (R01993, EC 3.5.2.3). Catalysed by dihydroorotase: SPJ_1085.
4. (S)-Dihydroorotate => Orotate. (S)-Dihydroorotate + Fumarate <=> Orotate + Succinate (R01867, EC 1.3.98.1). Catalysed by dihydroorotate dehydrogenase (fumarate): SPJ_0701. Alternatively: (S)-Dihydroorotate + NAD+ <=> Orotate + H+ + NADH (R01869, EC 1.3.1.14). Catalysed by dihydroorotate dehydrogenase electron transfer subunit: SPJ_0904; dihydroorotate dehydrogenase (NAD+) catalytic subunit: SPJ_0905.
5. Orotate + 5-Phospho-alpha-D-ribose 1-diphosphate => Orotidine 5'-phosphate. Orotidine 5'-phosphate + Diphosphate <=> Orotate + 5-Phospho-alpha-D-ribose 1-diphosphate (R01870, EC 2.4.2.10). Catalysed by orotate phosphoribosyltransferase: pyrE (SPJ_0642).
6. Orotidine 5'-phosphate => UMP. Orotidine 5'-phosphate <=> UMP + CO2 (R00965, EC 4.1.1.23). Catalysed by orotidine-5'-phosphate decarboxylase: pyrF (SPJ_0641).

Pimeloyl-ACP biosynthesis, BioC-BioH pathway, malonyl-ACP => pimeloyl-ACP (module M00572, partly present):
1. Malonyl-[acyl-carrier protein] => Malonyl-[acp] methyl ester. Reaction R09543. No gene is listed for this step.
2. Malonyl-[acp] methyl ester => 3-Ketoglutaryl-[acp] methyl ester. Malonyl-[acp] methyl ester + Malonyl-[acyl-carrier protein] <=> 3-Ketoglutaryl-[acp] methyl ester + CO2 + Acyl-carrier protein (R10115, EC 2.3.1.179). Catalysed by 3-oxoacyl-[acyl-carrier-protein] synthase II: fabF (SPJ_0408).
3. 3-Ketoglutaryl-[acp] methyl ester => 3-Hydroxyglutaryl-[acp] methyl ester. 3-Ketoglutaryl-[acp] methyl ester + NADPH + H+ <=> 3-Hydroxyglutaryl-[acp] methyl ester + NADP+ (R10116, EC 1.1.1.100). Catalysed by 3-oxoacyl-[acyl-carrier protein] reductase: fabG (SPJ_0407), SPJ_0737.
4. 3-Hydroxyglutaryl-[acp] methyl ester => Enoylglutaryl-[acp] methyl ester. 3-Hydroxyglutaryl-[acp] methyl ester <=> Enoylglutaryl-[acp] methyl ester + H2O (R10117, EC 4.2.1.59). Catalysed by 3-hydroxyacyl-[acyl-carrier-protein] dehydratase: fabZ (SPJ_0410).
5. Enoylglutaryl-[acp] methyl ester => Glutaryl-[acp] methyl ester. Reaction R10118. No gene is listed for this step.
6. Glutaryl-[acp] methyl ester => 3-Ketopimeloyl-[acp] methyl ester. Glutaryl-[acp] methyl ester + Malonyl-[acyl-carrier protein] <=> 3-Ketopimeloyl-[acp] methyl ester + CO2 + Acyl-carrier protein (R10119, EC 2.3.1.179). Catalysed by 3-oxoacyl-[acyl-carrier-protein] synthase II: fabF.
7. 3-Ketopimeloyl-[acp] methyl ester => 3-Hydroxypimeloyl-[acp] methyl ester. 3-Ketopimeloyl-[acp] methyl ester + NADPH + H+ <=> 3-Hydroxypimeloyl-[acp] methyl ester + NADP+ (R10120, EC 1.1.1.100). Catalysed by 3-oxoacyl-[acyl-carrier protein] reductase: fabG, SPJ_0737.
8. 3-Hydroxypimeloyl-[acp] methyl ester => Enoylpimeloyl-[acp] methyl ester. 3-Hydroxypimeloyl-[acp] methyl ester <=> Enoylpimeloyl-[acp] methyl ester + H2O (R10121, EC 4.2.1.59). Catalysed by 3-hydroxyacyl-[acyl-carrier-protein] dehydratase: fabZ.
9. Enoylpimeloyl-[acp] methyl ester => Pimeloyl-[acyl-carrier protein] methyl ester. Reaction R10122. No gene is listed for this step.
10. Pimeloyl-[acyl-carrier protein] methyl ester => Pimeloyl-[acyl-carrier protein]. Reaction R09725. No gene is listed for this step.

NAD biosynthesis, aspartate => quinolinate => NAD (module M00115, partly present):
1. L-Aspartate => Iminoaspartate. Reaction R00481 or R07410 or R07407. No gene is listed for this step.
2. Iminoaspartate => Quinolinate. Reaction R04292. No gene is listed for this step.
3. Quinolinate => Nicotinate D-ribonucleotide. Nicotinate D-ribonucleotide + Diphosphate + CO2 <=> Quinolinate + 5-Phospho-alpha-D-ribose 1-diphosphate (R03348, EC 2.4.2.19). Catalysed by nicotinate-nucleotide pyrophosphorylase (carboxylating): nadC (SPJ_2023).
4. Nicotinate D-ribonucleotide => Deamino-NAD+. ATP + Nicotinate D-ribonucleotide <=> Diphosphate + Deamino-NAD+ (R03005, EC 2.7.7.18). Catalysed by nicotinate-nucleotide adenylyltransferase: nadD (SPJ_1643).
5. Deamino-NAD+ => NAD+. ATP + Deamino-NAD+ + Ammonia <=> AMP + Diphosphate + NAD+ (R00189, EC 6.3.1.5). Catalysed by NAD+ synthase: nadE (SPJ_1318).

Further reactions:
L-Glutamate => L-Glutamyl-tRNA(Glu). tRNA(Glu) + L-Glutamate + ATP <=> L-Glutamyl-tRNA(Glu) + Diphosphate + AMP (R05578, EC 6.1.1.24). Catalysed by nondiscriminating glutamyl-tRNA synthetase: gltX (SPJ_2091).
Protoporphyrin => Heme. Protoporphyrin + Fe2+ <=> Heme + 2 H+ (R00310, EC 4.98.1.1). Catalysed by protoporphyrin/coproporphyrin ferrochelatase: hemH (SPJ_0949).
Adenylyl-[sulfur-carrier protein] => Thiocarboxy-[sulfur-carrier protein]. [Enzyme]-S-sulfanylcysteine + Adenylyl-[sulfur-carrier protein] + Reduced acceptor <=> AMP + Thiocarboxy-[sulfur-carrier protein] + [Enzyme]-cysteine + Acceptor (R07461, EC 2.8.1.4). Catalysed by tRNA uracil 4-sulfurtransferase: thiI (SPJ_0823).
4-Amino-2-methyl-5-(phosphooxymethyl)pyrimidine => 4-Amino-5-hydroxymethyl-2-methylpyrimidine diphosphate. ATP + 4-Amino-2-methyl-5-(phosphooxymethyl)pyrimidine <=> ADP + 4-Amino-5-hydroxymethyl-2-methylpyrimidine diphosphate (R04509, EC 2.7.4.7). Catalysed by hydroxymethylpyrimidine/phosphomethylpyrimidine kinase: thiD (SPJ_0666).
4-Amino-5-hydroxymethyl-2-methylpyrimidine diphosphate + 2-(2-Carboxy-4-methylthiazol-5-yl)ethyl phosphate => Thiamin monophosphate. 4-Amino-5-hydroxymethyl-2-methylpyrimidine diphosphate + 2-(2-Carboxy-4-methylthiazol-5-yl)ethyl phosphate <=> Thiamin monophosphate + Diphosphate + CO2 (R10712, EC 2.5.1.3). Catalysed by thiamine-phosphate pyrophosphorylase: thiE1 (SPJ_0658), thiE2 (SPJ_0665).
Coproporphyrin III => Fe-coproporphyrin III. Fe-coproporphyrin III + 2 H+ <=> Coproporphyrin III + Fe2+ (R11329, EC 4.99.1.9). Catalysed by protoporphyrin/coproporphyrin ferrochelatase: hemH.
D-Fructose 6-phosphate => D-Mannose 6-phosphate. D-Mannose 6-phosphate <=> D-Fructose 6-phosphate (R00772, EC 5.3.1.8). Catalysed by mannose-6-phosphate isomerase: manA (SPJ_0675).
7,8-Dihydroneopterin => 6-(Hydroxymethyl)-7,8-dihydropterin. 7,8-Dihydroneopterin <=> Glycolaldehyde + 6-(Hydroxymethyl)-7,8-dihydropterin (R03504, EC 4.1.2.25). Catalysed by dihydroneopterin aldolase / 2-amino-4-hydroxy-6-hydroxymethyldihydropteridine diphosphokinase: SPJ_0301.
6-(Hydroxymethyl)-7,8-dihydropterin => Dihydropteroate. 6-(Hydroxymethyl)-7,8-dihydropterin + 4-Aminobenzoate <=> Dihydropteroate + H2O (R03066, EC 2.5.1.15). Catalysed by dihydropteroate synthase: folP (SPJ_0298).
6-Hydroxymethyl-7,8-dihydropterin diphosphate => Dihydropteroate. 6-Hydroxymethyl-7,8-dihydropterin diphosphate + 4-Aminobenzoate <=> Diphosphate + Dihydropteroate (R03067, EC 2.5.1.15). Catalysed by dihydropteroate synthase: folP.
Dihydropteroate => Dihydrofolate. ATP + Dihydropteroate + L-Glutamate <=> ADP + Orthophosphate + Dihydrofolate (R02237, EC 6.3.2.12, 6.3.2.17). Catalysed by dihydrofolate synthase / folylpolyglutamate synthase: SPJ_0209, SPJ_0299.
Dihydrofolate <=> Tetrahydrofolate. Tetrahydrofolate + NAD+ <=> Dihydrofolate + NADH + H+ (R00936, EC 1.5.1.3). Catalysed by dihydrofolate reductase: folA (SPJ_1477).
Dihydrofolate <=> Tetrahydrofolate. Tetrahydrofolate + NADP+ <=> Dihydrofolate + NADPH + H+ (R00939, EC 1.5.1.3). Catalysed by dihydrofolate reductase: folA.
D-Glucose 1-phosphate => UDP-glucose. UTP + D-Glucose 1-phosphate <=> Diphosphate + UDP-glucose (R00289, EC 2.7.7.9). Catalysed by UTP--glucose-1-phosphate uridylyltransferase: galU (SPJ_2113).
UDP-glucose => UDP-glucuronate. UDP-glucose + H2O + 2 NAD+ <=> UDP-glucuronate + 2 NADH + 2 H+ (R00286, EC 1.1.1.22). Catalysed by UDPglucose 6-dehydrogenase: SPJ_0170.
Thiamine => Thiamin diphosphate. ATP + Thiamine <=> AMP + Thiamin diphosphate (R00619, EC 2.7.6.2). Catalysed by thiamine pyrophosphokinase: SPJ_1974.
L-Valine <=> 3-Methyl-2-oxobutanoic acid. L-Valine + 2-Oxoglutarate <=> 3-Methyl-2-oxobutanoic acid + L-Glutamate (R01214, EC 2.6.1.42). Catalysed by branched-chain amino acid aminotransferase: ilvE (SPJ_0793).
D-Ribose 5-phosphate + D-Glyceraldehyde 3-phosphate + L-Glutamine => Pyridoxal phosphate. D-Ribose 5-phosphate + D-Glyceraldehyde 3-phosphate + L-Glutamine <=> Pyridoxal phosphate + L-Glutamate + 3 H2O + Orthophosphate (R10089, EC 4.3.3.6). Catalysed by pyridoxal 5'-phosphate synthase pdxS subunit: SPJ_1367; pyridoxal 5'-phosphate synthase pdxT subunit: SPJ_1366.
Chorismate => 4-Amino-4-deoxychorismate. Chorismate + L-Glutamine <=> 4-Amino-4-deoxychorismate + L-Glutamate (R01716, EC 2.6.1.85). Catalysed by para-aminobenzoate synthetase / 4-amino-4-deoxychorismate lyase: SPJ_0615.
4-Amino-4-deoxychorismate => 4-Aminobenzoate. 4-Amino-4-deoxychorismate <=> 4-Aminobenzoate + Pyruvate (R05553, EC 4.1.3.38). Catalysed by para-aminobenzoate synthetase / 4-amino-4-deoxychorismate lyase: SPJ_0615.
GTP => 7,8-Dihydroneopterin 3'-triphosphate. GTP + H2O <=> 7,8-Dihydroneopterin 3'-triphosphate + Formate (R00424, EC 3.5.4.16). Catalysed by GTP cyclohydrolase IA: folE (SPJ_0300).
4-Methyl-5-(2-phosphooxyethyl)thiazole + 4-Amino-5-hydroxymethyl-2-methylpyrimidine diphosphate => Thiamin monophosphate. 4-Amino-5-hydroxymethyl-2-methylpyrimidine diphosphate + 4-Methyl-5-(2-phosphooxyethyl)thiazole <=> Diphosphate + Thiamin monophosphate (R03223, EC 2.5.1.3). Catalysed by thiamine-phosphate pyrophosphorylase: thiE1, thiE2.
NAD+ => NADP+. ATP + NAD+ <=> ADP + NADP+ (R00104, EC 2.7.1.23). Catalysed by NAD+ kinase: SPJ_1035.
Dihydrofolate <=> Folate. Dihydrofolate + NAD+ <=> Folate + NADH + H+ (R02235, EC 1.5.1.3). Catalysed by dihydrofolate reductase: folA.
Folate => Tetrahydrofolate. Tetrahydrofolate + 2 NAD+ <=> Folate + 2 NADH + 2 H+ (R00937, EC 1.5.1.3). Catalysed by dihydrofolate reductase: folA.
Tetrahydrofolate <=> THF-L-glutamate. ATP + Tetrahydrofolate + L-Glutamate <=> ADP + Orthophosphate + THF-L-glutamate (R00942, EC 6.3.2.17). Catalysed by dihydrofolate synthase / folylpolyglutamate synthase: SPJ_0209, SPJ_0299.
Folate => Tetrahydrofolate. Tetrahydrofolate + 2 NADP+ <=> Folate + 2 NADPH + 2 H+ (R00940, EC 1.5.1.3). Catalysed by dihydrofolate reductase: folA.
Dihydrofolate <=> Folate. Dihydrofolate + NADP+ <=> Folate + NADPH + H+ (R02236, EC 1.5.1.3). Catalysed by dihydrofolate reductase: folA.
Thiamine => 5-(2-Hydroxyethyl)-4-methylthiazole + 4-Amino-5-hydroxymethyl-2-methylpyrimidine. Thiamine + H2O <=> 4-Amino-5-hydroxymethyl-2-methylpyrimidine + 5-(2-Hydroxyethyl)-4-methylthiazole + H+ (R02133, EC 3.5.99.2). Catalysed by thiaminase (transcriptional activator TenA): SPJ_0656, SPJ_0662.
4-Amino-5-hydroxymethyl-2-methylpyrimidine => 4-Amino-2-methyl-5-(phosphooxymethyl)pyrimidine. ATP + 4-Amino-5-hydroxymethyl-2-methylpyrimidine <=> ADP + 4-Amino-2-methyl-5-(phosphooxymethyl)pyrimidine (R03471, EC 2.7.1.49). Catalysed by hydroxymethylpyrimidine/phosphomethylpyrimidine kinase: thiD.
5-(2-Hydroxyethyl)-4-methylthiazole => 4-Methyl-5-(2-phosphooxyethyl)thiazole. ATP + 5-(2-Hydroxyethyl)-4-methylthiazole <=> ADP + 4-Methyl-5-(2-phosphooxyethyl)thiazole (R04448, EC 2.7.1.50). Catalysed by hydroxyethylthiazole kinase: thiM (SPJ_0657), SPJ_0664.
Enzyme N6-(dihydrolipoyl)lysine <=> Enzyme N6-(lipoyl)lysine. Enzyme N6-(dihydrolipoyl)lysine + NAD+ <=> Enzyme N6-(lipoyl)lysine + NADH + H+ (R07618, EC 1.8.1.4). Catalysed by dihydrolipoyl dehydrogenase: lpdA (SPJ_1080).
Pyridoxal <=> Pyridoxal phosphate. ATP + Pyridoxal <=> ADP + Pyridoxal phosphate (R00174, EC 2.7.1.35). Catalysed by pyridoxine kinase: SPJ_1502.
L-Methionine => S-Adenosyl-L-methionine. Orthophosphate + Diphosphate + S-Adenosyl-L-methionine <=> ATP + L-Methionine + H2O (R00177, EC 2.5.1.6). Catalysed by S-adenosylmethionine synthetase: metK (SPJ_0699).
Nicotinate => Nicotinate D-ribonucleotide. Nicotinate D-ribonucleotide + Diphosphate + ADP + Orthophosphate <=> Nicotinate + 5-Phospho-alpha-D-ribose 1-diphosphate + ATP + H2O + H+ (R01724, EC 6.3.4.21). Catalysed by nicotinate phosphoribosyltransferase: pncB (SPJ_1319).
Pyridoxine <=> Pyridoxine phosphate. ATP + Pyridoxine <=> ADP + Pyridoxine phosphate (R01909, EC 2.7.1.35). Catalysed by pyridoxine kinase: SPJ_1502.
L-Cysteine => [Enzyme]-S-sulfanylcysteine. [Enzyme]-cysteine + L-Cysteine <=> [Enzyme]-S-sulfanylcysteine + L-Alanine (R07460, EC 2.8.1.7). Catalysed by cysteine desulfurase: SPJ_0822, SPJ_1031.
Octanoic acid => [Lipoyl-carrier protein E2]-N6-octanoyl-L-lysine. ATP + Octanoic acid + Lipoyl-carrier protein E2 <=> [Lipoyl-carrier protein E2]-N6-octanoyl-L-lysine + AMP + Diphosphate (R12429, EC 6.3.1.20). Catalysed by lipoate---protein ligase: SPJ_1079.
7,8-Dihydrobiopterin => Tetrahydrobiopterin. Tetrahydrobiopterin + NADP+ <=> 7,8-Dihydrobiopterin + NADPH + H+ (R11765, EC 1.5.1.3). Catalysed by dihydrofolate reductase: folA.
THF-polyglutamate <=> THF-polyglutamate. ATP + THF-polyglutamate(n) + L-Glutamate <=> ADP + Orthophosphate + THF-polyglutamate(n+1) (R04241, EC 6.3.2.17). Catalysed by dihydrofolate synthase / folylpolyglutamate synthase: SPJ_0209, SPJ_0299.

Modules complete in this genome:
Riboflavin biosynthesis, plants and bacteria, GTP => riboflavin/FMN/FAD (M00125)
Adenine ribonucleotide biosynthesis, IMP => ADP,ATP (M00049)
Pyrimidine ribonucleotide biosynthesis, UMP => UDP/UTP,CDP/CTP (M00052)
C1-unit interconversion, prokaryotes (M00140)
Coenzyme A biosynthesis, pantothenate => CoA (M00120)
Pyridoxal phosphate biosynthesis, R5P + glyceraldehyde-3P + glutamine => pyridoxal-P (M00916)
